AGORA2 Sarcina nov ERR2221241: NAD metabolism
Organism: Sarcina nov ERR2221241
16 reactions and 14 genes.

1. L-aspartate oxidase, EC 1.4.3.16
   L-aspartate + H2O + O2 => Hydrogen peroxide + Ammonium + Oxaloacetate  (cytosol)
   Genes: ERR2221241.contigs.RAST.CDS.746

2. L-aspartate oxidase, EC 1.4.3.16
   L-aspartate + Fumarate => H+ + Iminoaspartate + Succinate  (cytosol)

3. quinolinate synthase, EC 4.1.99.-
   Dihydroxyacetone phosphate + Iminoaspartate => 2 H2O + phosphate + quinolinate(2-)  (cytosol)
   Genes: ERR2221241.contigs.RAST.CDS.747

4. Nicotinate-Nucleotide Diphosphorylase (Carboxylating), EC 2.4.2.19
   2 H+ + 5-Phospho-alpha-D-ribose 1-diphosphate + quinolinate(2-) => CO2 + Nicotinate D-ribonucleotide + Diphosphate  (cytosol)
   Genes: ERR2221241.contigs.RAST.CDS.745

5. Nicotinate-Nucleotide Adenylyltransferase, EC 2.7.7.1, 2.7.7.18
   ATP + H+ + Nicotinate D-ribonucleotide => Deamino-NAD+ + Diphosphate  (cytosol)
   Genes: ERR2221241.contigs.RAST.CDS.2812

6. NAD synthase (nh3), EC 6.3.1.5, 6.3.5.1
   ATP + Deamino-NAD+ + Ammonium => AMP + H+ + NAD+ + Diphosphate  (cytosol)
   Genes: ERR2221241.contigs.RAST.CDS.1871

7. NAD Synthase (Glutamine-Hydrolysing), EC 6.3.5.1
   ATP + Deamino-NAD+ + L-glutamine + H2O => AMP + L-glutamate + H+ + NAD+ + Diphosphate  (cytosol)
   Genes: ERR2221241.contigs.RAST.CDS.1871

8. Nicotinate-nucleotide dimethylbenzimidazole phosphoribosyltransferase, EC 2.4.2.21
   5,6-Dimethylbenzimidazole + Nicotinate D-ribonucleotide => N1-(5-Phospho-alpha-D-ribosyl)-5,6-dimethylbenzimidazole + H+ + Nicotinate  (cytosol)
   Genes: ERR2221241.contigs.RAST.CDS.1898

9. NAPRTase, EC 2.4.2.11
   H+ + Nicotinate + 5-Phospho-alpha-D-ribose 1-diphosphate => Nicotinate D-ribonucleotide + Diphosphate  (cytosol)
   Genes: ERR2221241.contigs.RAST.CDS.1755

10. Nicotinate D-Ribonucleotide Phosphohydrolase, EC 3.1.3.-, 3.1.3.5
   H2O + Nicotinate D-ribonucleotide => Nicotinate D-ribonucleoside + phosphate  (cytosol)
   Genes: ERR2221241.contigs.RAST.CDS.2635 or ERR2221241.contigs.RAST.CDS.2634

11. nucleotide phosphatase, EC 2.4.2.1
   H+ + Nicotinate + alpha-D-Ribose 1-phosphate <=> Nicotinate D-ribonucleoside + phosphate  (cytosol)
   Genes: ERR2221241.contigs.RAST.CDS.445 or ERR2221241.contigs.RAST.CDS.743 or ERR2221241.contigs.RAST.CDS.1247

12. L-aspartate oxidase, EC 1.4.3.16
   L-aspartate + O2 => Hydrogen peroxide + H+ + Iminoaspartate  (cytosol)
   Genes: ERR2221241.contigs.RAST.CDS.746

13. NAD Kinase, EC 2.7.1.23
   ATP + NAD+ => ADP + H+ + NADP+  (cytosol)
   Genes: ERR2221241.contigs.RAST.CDS.2503

14. NAD kinase (dTTP), EC 2.7.1.23
   dTTP + NAD+ => dTDP + H+ + NADP+  (cytosol)
   Genes: ERR2221241.contigs.RAST.CDS.2503

15. Purine-Nucleoside Phosphorylase, EC 2.4.2.-, 2.4.2.1
   phosphate + N-Ribosylnicotinamide <=> H+ + Nicotinamide + alpha-D-Ribose 1-phosphate  (cytosol)
   Genes: ERR2221241.contigs.RAST.CDS.445 or ERR2221241.contigs.RAST.CDS.743 or ERR2221241.contigs.RAST.CDS.1247

16. nicotinamidase, EC 3.5.1.19
   H2O + Nicotinamide => Nicotinate + Ammonium  (cytosol)
   Genes: ERR2221241.contigs.RAST.CDS.285